905011.0 (lanl/friendlyNets): Reactions with no subsystem (part 1 of 2)
Organism: uncultured Anaerotruncus sp.
211 reactions and 156 genes.

1. FACOAL160(ISO) (rxn05250_c0), EC 6.2.1.3
   fa6 + ATP + CoA → AMP + fa6coa + PPi  (cytosol)
   Genes: SCJ86803.1

2. DNA replication (rxn13783_c0)
   → DNA replication  (cytosol)
   Genes: (SCJ59945.1 and SCJ76398.1 and SCJ63201.1 and SCJ48024.1 and SCJ56422.1 and SCJ76476.1 and SCJ63974.1 and SCJ52699.1 and SCJ54015.1 and SCJ76539.1 and SCJ56447.1 and SCJ76412.1 and SCJ59826.1 and SCJ91302.1) or SCJ88347.1 or SCJ50795.1

3. biomass (bio1)
   0.00719528 Siroheme + 0.00719528 Mn2+ + 0.0544956 L-Tryptophan + 0.0251172 Phosphatidylglycerol dioctadecanoyl + 0.00309563 Stearoyllipoteichoic acid (n=24), linked, unsubstituted + 0.00719528 Sulfate + 0.00309563 Stearoyllipoteichoic acid (n=24), linked, glucose substituted + 0.0251172 phosphatidylethanolamine dioctadecanoyl + 0.00719528 Heme + 0.0251172 Stearoylcardiolipin (B. subtilis) + 0.00309563 Stearoyllipoteichoic acid (n=24), linked, N-acetyl-D-glucosamine + 0.00309563 tcam + 0.00719528 Ca2+ + 0.00719528 Zn2+ + 0.00309563 Stearoyllipoteichoic acid (n=24), linked, D-alanine substituted + 0.0116907 dGTP + 0.00719528 S-Adenosyl-L-methionine + 0.409331 Glycine + 0.176189 L-Phenylalanine + RNA transcription + Protein biosynthesis + 0.161028 L-Proline + 0.00719528 Calomide + 0.00719528 Tetrahydrofolate + 0.00719528 FAD + 0.0151845 TTP + 0.0424026 GTP + 0.00309563 glycerol teichoic acid (n=45), linked, unsubstituted + 0.11104 L-Tyrosine + 0.186842 L-Threonine + 0.267561 L-Alanine + 0.0261242 CTP + 0.261005 L-Glutamine + 41.2914 ATP + 0.00719528 NADP + 0.056954 L-Cysteine + 0.00719528 Fe2+ + 0.00719528 BIOT + 0.193398 L-Arginine + 0.00719528 Putrescine + 0.34746 L-Leucine + 0.00719528 UDP-N-acetylglucosamine + 0.00719528 CoA + 0.00719528 ACP + 0.00719528 Spermidine + 0.148326 L-Aspartate + 0.00719528 TPP + 0.00309563 glycerol teichoic acid (n=45), linked, D-ala substituted + 0.00719528 Mg + 0.00309563 Bactoprenyl diphosphate + 0.00719528 NAD + DNA replication + 0.261005 L-Glutamate + 0.00309563 Peptidoglycan polymer (n subunits) + 0.0151845 dATP + 0.00719528 FMN + 0.00719528 K+ + 0.216753 L-Serine + 0.00719528 GSH + 0.00719528 Menaquinone 8 + 0.307716 L-Valine + 0.148326 L-Asparagine + 41.257 H+ + 0.0819482 L-Histidine + 0.113498 L-Methionine + 0.00719528 Cl- + 0.0116907 dCTP + 0.00719528 Riboflavin + 0.270429 L-Isoleucine + 0.0282247 UTP + 0.00719528 5-Methyltetrahydrofolate + 0.00719528 fe3 + 0.323695 L-Lysine + 0.00719528 10-Formyltetrahydrofolate + 0.00309563 glycerol teichoic acid (n=45), linked, glucose substituted + 0.00719528 Ubiquinone-8 + 0.00719528 Co2+ + 0.00719528 Cu2+ + 0.00719528 Pyridoxal phosphate + 0.00719528 2-Demethylmenaquinone 8 → 0.00719528 Dimethylbenzimidazole + Biomass + 0.00719528 Cobinamide + 41.2498 Phosphate + 0.00719528 apo-ACP + 41.257 ADP + 0.0123825 Peptidoglycan polymer (n-1 subunits) + 45.354 H2O + 0.184897 PPi  (cytosol)

4. Teichoic acid (glucose substituted) export (rxn10195_c0), EC 3.6.3.40
   Prenol-45n teichoic acid-glucose substituted + Peptidoglycan polymer (n-1 subunits) ⇌ glycerol teichoic acid (n=45), linked, glucose substituted + H+ + Undecaprenylphosphate  (cytosol)
   Genes: SCJ90716.1 or SCJ86997.1

5. Teichoic acid (unsubstituted) export (rxn10194_c0), EC 3.6.3.40
   Prenol-45n teichoic acid + Peptidoglycan polymer (n-1 subunits) ⇌ glycerol teichoic acid (n=45), linked, unsubstituted + H+ + Undecaprenylphosphate  (cytosol)
   Genes: SCJ90716.1 or SCJ86997.1

6. Teichoic acid (D-alanine substituted) export (rxn10196_c0), EC 3.6.3.40
   Prenol-45n teichoic acid-alanine substituted + Peptidoglycan polymer (n-1 subunits) ⇌ glycerol teichoic acid (n=45), linked, D-ala substituted + H+ + Undecaprenylphosphate  (cytosol)
   Genes: SCJ90716.1 or SCJ86997.1

7. Peptidoglycan subunit synthesis (rxn10199_c0)
   Undecaprenyl-diphospho-N-acetylmuramoyl--N-acetylglucosamine-L-ala-D-glu-meso-2-6-diaminopimeloyl-D-ala-D-ala + Peptidoglycan polymer (n-1 subunits) ⇌ Bactoprenyl diphosphate + Peptidoglycan polymer (n subunits)  (cytosol)
   Genes: SCJ58031.1 or SCJ63554.1

8. aminopeptidase (rxn12637_c0), EC 3.4.13.18
   gly-asp-L + H2O ⇌ Glycine + L-Aspartate  (cytosol)
   Genes: SCJ70537.1 or SCJ59482.1

9. Gly-Phe aminopeptidase (rxn12846_c0), EC 3.4.11.2
   Gly-Phe + H2O ⇌ L-Phenylalanine + Glycine  (cytosol)
   Genes: SCJ70537.1 or SCJ59482.1

10. aminopeptidase (rxn12641_c0), EC 3.4.13.18
   L-alanylglycine + H2O ⇌ L-Alanine + Glycine  (cytosol)
   Genes: SCJ70537.1 or SCJ59482.1

11. Gly-Try aminopeptidase (rxn12847_c0), EC 3.4.11.2
   Gly-Tyr + H2O ⇌ L-Tyrosine + Glycine  (cytosol)
   Genes: SCJ70537.1 or SCJ59482.1

12. aminopeptidase (rxn12646_c0), EC 3.4.13.18
   Gly-Gln + H2O ⇌ Glycine + L-Glutamine  (cytosol)
   Genes: SCJ70537.1 or SCJ59482.1

13. Gly-Cys aminopeptidase (rxn12844_c0), EC 3.4.11.2
   Gly-Cys + H2O ⇌ Glycine + L-Cysteine  (cytosol)
   Genes: SCJ70537.1 or SCJ59482.1

14. methionyl aminopeptidase (rxn12634_c0)
   gly-glu-L + H2O ⇌ L-Glutamate + Glycine  (cytosol)
   Genes: SCJ70537.1 or SCJ59482.1

15. 10-Formyltetrahydrofolate:L-glutamate ligase (ADP-forming) (rxn01210_c0), EC 6.3.2.12, 6.3.2.17
   10-Formyltetrahydrofolate + ATP + L-Glutamate → 10-Formyl-THF-L-glutamate + ADP + Phosphate + H+  (cytosol)
   Genes: SCJ90073.1 and SCJ90073.1

16. methionyl aminopeptidase (rxn12640_c0)
   ala-L-glu-L + H2O ⇌ L-Glutamate + L-Alanine  (cytosol)
   Genes: SCJ70537.1 or SCJ59482.1

17. methionyl aminopeptidase (rxn12644_c0)
   ala-L-Thr-L + H2O ⇌ L-Threonine + L-Alanine  (cytosol)
   Genes: SCJ70537.1 or SCJ59482.1

18. aminopeptidase (rxn12639_c0), EC 3.4.13.18
   Ala-Gln + H2O ⇌ L-Alanine + L-Glutamine  (cytosol)
   Genes: SCJ70537.1 or SCJ59482.1

19. aminopeptidase (rxn12633_c0), EC 3.4.13.18
   ala-L-asp-L + H2O ⇌ L-Alanine + L-Aspartate  (cytosol)
   Genes: SCJ70537.1 or SCJ59482.1

20. aminopeptidase (rxn12642_c0), EC 3.4.13.18
   Ala-His + H2O ⇌ L-Alanine + L-Histidine  (cytosol)
   Genes: SCJ70537.1 or SCJ59482.1

21. methionyl aminopeptidase (rxn12636_c0)
   met-L-ala-L + H2O + H+ ⇌ L-Alanine + L-Methionine  (cytosol)
   Genes: SCJ70537.1 or SCJ59482.1

22. aminopeptidase (rxn12635_c0), EC 3.4.13.18
   Gly-Met + H2O ⇌ Glycine + L-Methionine  (cytosol)
   Genes: SCJ70537.1 or SCJ59482.1

23. Gly-Leu aminopeptidase (rxn12845_c0), EC 3.4.11.2
   Gly-Leu + H2O ⇌ Glycine + L-Leucine  (cytosol)
   Genes: SCJ70537.1 or SCJ59482.1

24. methionyl aminopeptidase (rxn12645_c0)
   gly-asn-L + H2O ⇌ Glycine + L-Asparagine  (cytosol)
   Genes: SCJ70537.1 or SCJ59482.1

25. Lysophospholipase L1 (2-acylglycerophosphoethanolamine, n-C16:1) (periplasm) (rxn08807_c0), EC 3.1.1.5
   1-Acyl-sn-glycero-3-phosphoethanolamine hexadec-9-enoyl + H2O ⇌ Glycerophosphoethanolamine + hexadecenoate + H+  (cytosol)
   Genes: SCJ85787.1

26. Lysophospholipase L2 (2-acylglycerophosphoethanolamine, n-C12:0) (rxn08838_c0), EC 3.1.1.5
   2-Acyl-sn-glycero-3-phosphoethanolamine dodecanoyl + H2O ⇌ H+ + Glycerophosphoethanolamine + ddca  (cytosol)
   Genes: SCJ85787.1

27. Lysophospholipase L1 (2-acylglycerophosphoethanolamine, n-C18:1) (periplasm) (rxn08809_c0), EC 3.1.1.5
   L-2-Lysophosphatidylethanolamine + H2O ⇌ H+ + Glycerophosphoethanolamine + octadecenoate  (cytosol)
   Genes: SCJ85787.1

28. Lysophospholipase L2 (2-acylglycerophosphoethanolamine, n-C16:0) (rxn08841_c0), EC 3.1.1.5
   2-Acyl-sn-glycero-3-phosphoethanolamine (n-C16:0) + H2O ⇌ Palmitate + H+ + Glycerophosphoethanolamine  (cytosol)
   Genes: SCJ85787.1

29. Lysophospholipase L1 (2-acylglycerophosphotidate, n-C16:0) (periplasm) (rxn08799_c0), EC 3.1.1.5
   1-hexadecanoyl-sn-glycerol 3-phosphate + H2O ⇌ 2 H+ + Glycerol-3-phosphate + Palmitate  (cytosol)
   Genes: SCJ85787.1

30. isopentadecanoyl-CDPdiacylglycerol:sn-glycerol-3-phosphate 3-phosphatidyltransferase (rxn10262_c0), EC 2.7.8.5
   Glycerol-3-phosphate + CDP-1,2-diisopentadecanoylglycerol ⇌ Diisopentadecanoylphosphatidylglycerophosphate + CMP  (cytosol)
   Genes: SCJ89263.1

31. Lysophospholipase L2 (2-acylglycerophosphotidate, n-C12:0) (rxn08817_c0), EC 3.1.1.5
   2-dodecanoyl-sn-glycerol 3-phosphate + H2O ⇌ ddca + 2 H+ + Glycerol-3-phosphate  (cytosol)
   Genes: SCJ85787.1

32. Lysophospholipase L1 (2-acylglycerophosphotidate, n-C12:0) (periplasm) (rxn08796_c0), EC 3.1.1.5
   1-dodecanoyl-sn-glycerol 3-phosphate + H2O ⇌ H+ + Glycerol-3-phosphate + ddca  (cytosol)
   Genes: SCJ85787.1

33. Lysophospholipase L2 (2-acylglycerophosphotidate, n-C18:1) (rxn08823_c0), EC 3.1.1.5
   2-octadec-11-enoyl-sn-glycerol 3-phosphate + H2O ⇌ octadecenoate + 2 H+ + Glycerol-3-phosphate  (cytosol)
   Genes: SCJ85787.1

34. Lysophospholipase L1 (2-acylglycerophosphotidate, n-C18:1) (periplasm) (rxn08802_c0), EC 3.1.1.5
   1-octadec-11-enoyl-sn-glycerol 3-phosphate + H2O ⇌ 2 H+ + Glycerol-3-phosphate + octadecenoate  (cytosol)
   Genes: SCJ85787.1

35. anteisopentadecanoyl-CDPdiacylglycerol:sn-glycerol-3-phosphate 3-phosphatidyltransferase (rxn10263_c0), EC 2.7.8.5
   CDP-1,2-dianteisopentadecanoylglycerol + Glycerol-3-phosphate ⇌ Dianteisopentadecanoylphosphatidylglycerophosphate + CMP  (cytosol)
   Genes: SCJ89263.1

36. Phosphatidylglycerol synthase (n-C16:0) (rxn09111_c0), EC 2.7.8.5
   CDP-1,2-dihexadecanoylglycerol + Glycerol-3-phosphate ⇌ Phosphatidylglycerophosphate dihexadecanoyl + CMP  (cytosol)
   Genes: SCJ89263.1

37. Phosphatidylglycerol synthase (n-C18:1) (rxn09114_c0), EC 2.7.8.5
   CDP-1,2-dioctadec-11-enoylglycerol + Glycerol-3-phosphate ⇌ Phosphatidylglycerophosphate dioctadec-11-enoyl + CMP  (cytosol)
   Genes: SCJ89263.1

38. Lysophospholipase L2 (2-acylglycerophosphotidate, n-C18:0) (rxn08822_c0), EC 3.1.1.5
   2-octadecanoyl-sn-glycerol 3-phosphate + H2O ⇌ ocdca + 2 H+ + Glycerol-3-phosphate  (cytosol)
   Genes: SCJ85787.1

39. Lysophospholipase L1 (2-acylglycerophosphotidate, n-C18:0) (periplasm) (rxn08801_c0), EC 3.1.1.5
   1-octadecanoyl-sn-glycerol 3-phosphate + H2O ⇌ H+ + Glycerol-3-phosphate + ocdca  (cytosol)
   Genes: SCJ85787.1

40. isohexadecanoyl-CDPdiacylglycerol:sn-glycerol-3-phosphate 3-phosphatidyltransferase (rxn10264_c0), EC 2.7.8.5
   Glycerol-3-phosphate + CDP-1,2-diisohexadecanoylglycerol ⇌ Diisohexadecanoylphosphatidylglycerophosphate + CMP  (cytosol)
   Genes: SCJ89263.1

41. Lysophospholipase L2 (2-acylglycerophosphotidate, n-C16:1) (rxn08821_c0), EC 3.1.1.5
   2-hexadec-9-enoyl-sn-glycerol 3-phosphate + H2O ⇌ 2 H+ + Glycerol-3-phosphate + hexadecenoate  (cytosol)
   Genes: SCJ85787.1

42. glycerol-3-phosphate acyltransferase (C12:0) (rxn08546_c0), EC 2.3.1.15
   Glycerol-3-phosphate + Dodecanoyl-ACP → ACP + 1-dodecanoyl-sn-glycerol 3-phosphate  (cytosol)
   Genes: SCJ70913.1

43. acyl-[acyl-carrier-protein] synthetase  (n-C16:1) (rxn08017_c0), EC 6.2.1.20
   ATP + ACP + hexadecenoate → Hexadecenoyl-ACP + PPi + AMP + 2 H+  (cytosol)
   Genes: SCJ70913.1

44. laurate-[acyl-carrier-protein] ligase (rxn08020_c0), EC 6.2.1.20
   ATP + ddca + ACP → PPi + AMP + H+ + Dodecanoyl-ACP  (cytosol)
   Genes: SCJ70913.1

45. acyl-[acyl-carrier-protein] synthetase  (n-C14:1) (rxn08015_c0), EC 6.2.1.20
   ATP + ACP + tetradecenoate → PPi + AMP + 2 H+ + Tetradecenoyl-ACP  (cytosol)
   Genes: SCJ70913.1

46. glycerol-3-phosphate acyltransferase (C14:1) (rxn08548_c0), EC 2.3.1.15
   Tetradecenoyl-ACP + 2 H+ + Glycerol-3-phosphate → ACP + 1-tetradec-7-enoyl-sn-glycerol 3-phosphate  (cytosol)
   Genes: SCJ70913.1

47. Lysophospholipase L1 (2-acylglycerophosphotidate, n-C14:1) (periplasm) (rxn08798_c0), EC 3.1.1.5
   1-tetradec-7-enoyl-sn-glycerol 3-phosphate + H2O → tetradecenoate + 2 H+ + Glycerol-3-phosphate  (cytosol)
   Genes: SCJ85787.1

48. Phosphatidylglycerol synthase (n-C18:0) (rxn09113_c0), EC 2.7.8.5
   Glycerol-3-phosphate + CDP-1,2-dioctadecanoylglycerol ⇌ Phosphatidylglycerophosphate dioctadecanoyl + CMP  (cytosol)
   Genes: SCJ89263.1

49. phosphatidylglycerol phosphate phosphatase (n-C18:0) (rxn09106_c0), EC 3.1.3.27
   H2O + Phosphatidylglycerophosphate dioctadecanoyl → Phosphate + H+ + Phosphatidylglycerol dioctadecanoyl  (cytosol)

50. stearoyl-cardiolipin synthase (rxn10336_c0)
   2 Phosphatidylglycerol dioctadecanoyl → Glycerol + Stearoylcardiolipin (B. subtilis)  (cytosol)

51. Lysophospholipase L2 (2-acylglycerophosphotidate, n-C16:0) (rxn08820_c0), EC 3.1.1.5
   2-hexadecanoyl-sn-glycerol 3-phosphate + H2O ⇌ 2 H+ + Glycerol-3-phosphate + Palmitate  (cytosol)
   Genes: SCJ85787.1

52. Phosphatidylglycerol synthase (n-C14:1) (rxn09110_c0), EC 2.7.8.5
   Glycerol-3-phosphate + CDP-1,2-ditetradec-7-enoylglycerol ⇌ Phosphatidylglycerophosphate ditetradec-7-enoyl + CMP  (cytosol)
   Genes: SCJ89263.1

53. Lysophospholipase L2 (2-acylglycerophosphotidate, n-C14:0) (rxn08818_c0), EC 3.1.1.5
   2-tetradecanoyl-sn-glycerol 3-phosphate + H2O ⇌ 2 H+ + Glycerol-3-phosphate + Myristic acid  (cytosol)
   Genes: SCJ85787.1

54. Glycerophosphodiester phosphodiesterase (Glycerophosphoserine) (rxn08668_c0), EC 3.1.4.46
   Glycerophosphoserine + H2O ⇌ L-Serine + H+ + Glycerol-3-phosphate  (cytosol)
   Genes: SCJ57862.1

55. Phosphatidylserine syntase (n-C18:0) (rxn09210_c0), EC 2.7.8.8
   L-Serine + CDP-1,2-dioctadecanoylglycerol → CMP + 2 H+ + phosphatidylserine dioctadecanoyl  (cytosol)

56. Phosphatidylserine decarboxylase (n-C18:0) (rxn09202_c0), EC 4.1.1.65
   phosphatidylserine dioctadecanoyl + 2 H+ → CO2 + phosphatidylethanolamine dioctadecanoyl  (cytosol)

57. anteisoheptadecanoyl-CDPdiacylglycerol:sn-glycerol-3-phosphate 3-phosphatidyltransferase (rxn10260_c0), EC 2.7.8.5
   Glycerol-3-phosphate + CDP-1,2-dianteisoheptadecanoylglycerol ⇌ Dianteisoheptadecanoylphosphatidylglycerophosphate + CMP  (cytosol)
   Genes: SCJ89263.1

58. Phosphatidylglycerol synthase (n-C14:0) (rxn09109_c0), EC 2.7.8.5
   CDP-1,2-ditetradecanoylglycerol + Glycerol-3-phosphate ⇌ Phosphatidylglycerophosphate ditetradecanoyl + CMP  (cytosol)
   Genes: SCJ89263.1

59. isoheptadecanoyl-CDPdiacylglycerol:sn-glycerol-3-phosphate 3-phosphatidyltransferase (rxn10259_c0), EC 2.7.8.5
   CDP-1,2-diisoheptadecanoylglycerol + Glycerol-3-phosphate ⇌ Diisoheptadecanoylphosphatidylglycerophosphate + CMP  (cytosol)
   Genes: SCJ89263.1

60. glycerol-3-phosphate acyltransferase (C16:0) (rxn08549_c0), EC 2.3.1.15
   Palmitoyl-ACP + 2 H+ + Glycerol-3-phosphate → ACP + 1-hexadecanoyl-sn-glycerol 3-phosphate  (cytosol)
   Genes: SCJ70913.1

61. Lysophospholipase L1 (2-acylglycerophosphotidate, n-C16:1) (periplasm) (rxn08800_c0), EC 3.1.1.5
   1-hexadec-9-enoyl-sn-glycerol 3-phosphate + H2O ⇌ 2 H+ + Glycerol-3-phosphate + hexadecenoate  (cytosol)
   Genes: SCJ85787.1

62. isotetradecanoyl-CDPdiacylglycerol:sn-glycerol-3-phosphate 3-phosphatidyltransferase (rxn10261_c0), EC 2.7.8.5
   Glycerol-3-phosphate + CDP-1,2-diisotetradecanoylglycerol ⇌ Diisotetradecanoylphosphatidylglycerophosphate + CMP  (cytosol)
   Genes: SCJ89263.1

63. Lysophospholipase L1 (2-acylglycerophosphotidate, n-C14:0) (periplasm) (rxn08797_c0), EC 3.1.1.5
   H2O + 1-tetradecanoyl-sn-glycerol 3-phosphate ⇌ H+ + Glycerol-3-phosphate + Myristic acid  (cytosol)
   Genes: SCJ85787.1

64. Phosphatidylglycerol synthase (n-C12:0) (rxn09108_c0), EC 2.7.8.5
   Glycerol-3-phosphate + CDP-1,2-didodecanoylglycerol ⇌ Phosphatidylglycerophosphate didodecanoyl + CMP  (cytosol)
   Genes: SCJ89263.1

65. Phosphatidylglycerol synthase (n-C16:1) (rxn09112_c0), EC 2.7.8.5
   Glycerol-3-phosphate + CDP-1,2-dihexadec-9-enoylglycerol ⇌ Phosphatidylglycerophosphate dihexadec-9-enoyl + CMP  (cytosol)
   Genes: SCJ89263.1

66. Lysophospholipase L2 (2-acylglycerophosphoethanolamine, n-C14:0) (rxn08839_c0), EC 3.1.1.5
   2-Acyl-sn-glycero-3-phosphoethanolamine tetradecanoyl + H2O ⇌ Myristic acid + H+ + Glycerophosphoethanolamine  (cytosol)
   Genes: SCJ85787.1

67. Lysophospholipase L2 (2-acylglycerophosphoethanolamine, n-C18:1) (rxn08844_c0), EC 3.1.1.5
   2-Acyl-sn-glycero-3-phosphoethanolamine octadec-11-enoyl + H2O ⇌ H+ + Glycerophosphoethanolamine + octadecenoate  (cytosol)
   Genes: SCJ85787.1

68. Lysophospholipase L2 (2-acylglycerophosphoethanolamine, n-C18:0) (rxn08843_c0), EC 3.1.1.5
   2-Acyl-sn-glycero-3-phosphoethanolamine (n-C18:0) + H2O ⇌ H+ + Glycerophosphoethanolamine + ocdca  (cytosol)
   Genes: SCJ85787.1

69. Lysophospholipase L1 (2-acylglycerophosphoethanolamine, n-C14:0) (periplasm) (rxn08804_c0), EC 3.1.1.5
   1-Acyl-sn-glycero-3-phosphoethanolamine tetradecanoyl + H2O ⇌ H+ + Glycerophosphoethanolamine + Myristic acid  (cytosol)
   Genes: SCJ85787.1

70. Lysophospholipase L1 (2-acylglycerophosphoethanolamine, n-C12:0) (periplasm) (rxn08803_c0), EC 3.1.1.5
   1-Acyl-sn-glycero-3-phosphoethanolamine dodecanoyl + H2O ⇌ H+ + Glycerophosphoethanolamine + ddca  (cytosol)
   Genes: SCJ85787.1

71. Lysophospholipase L1 (2-acylglycerophosphoethanolamine, n-C16:0) (periplasm) (rxn08806_c0), EC 3.1.1.5
   1-Acyl-sn-glycero-3-phosphoethanolamine hexadecanoyl + H2O ⇌ H+ + Palmitate + Glycerophosphoethanolamine  (cytosol)
   Genes: SCJ85787.1

72. Lysophospholipase L1 (2-acylglycerophosphoglycerol, n-C16:0) (periplasm) (rxn08813_c0), EC 3.1.1.5
   1-Acyl-sn-glycero-3-phosphoglycerol hexadecanoyl + H2O ⇌ H+ + Palmitate + Glycerophosphoglycerol  (cytosol)
   Genes: SCJ85787.1

73. Lysophospholipase L2 (2-acylglycerophosphoglycerol, n-C16:0) (rxn08848_c0), EC 3.1.1.5
   2-Acyl-sn-glycero-3-phosphoglycerol hexadecanoyl + H2O ⇌ H+ + Palmitate + Glycerophosphoglycerol  (cytosol)
   Genes: SCJ85787.1

74. Glycerophosphodiester phosphodiesterase (Glycerophosphoglycerol) (rxn08669_c0), EC 3.1.4.46
   Glycerophosphoglycerol + H2O → Glycerol + H+ + Glycerol-3-phosphate  (cytosol)
   Genes: SCJ57862.1

75. Lysophospholipase L1 (2-acylglycerophosphoglycerol, n-C16:1) (periplasm) (rxn08814_c0), EC 3.1.1.5
   1-Acyl-sn-glycero-3-phosphoglycerol hexadec-9-enoyl + H2O ⇌ H+ + Glycerophosphoglycerol + hexadecenoate  (cytosol)
   Genes: SCJ85787.1

76. Lysophospholipase L2 (2-acylglycerophosphoglycerol, n-C12:0) (rxn08845_c0), EC 3.1.1.5
   2-Acyl-sn-glycero-3-phosphoglycerol dodecanoyl + H2O ⇌ H+ + ddca + Glycerophosphoglycerol  (cytosol)
   Genes: SCJ85787.1

77. Lysophospholipase L1 (2-acylglycerophosphoglycerol, n-C12:0) (periplasm) (rxn08810_c0), EC 3.1.1.5
   1-Acyl-sn-glycero-3-phosphoglycerol dodecanoyl + H2O ⇌ H+ + ddca + Glycerophosphoglycerol  (cytosol)
   Genes: SCJ85787.1

78. Lysophospholipase L1 (2-acylglycerophosphoglycerol, n-C18:0) (periplasm) (rxn08815_c0), EC 3.1.1.5
   1-Acyl-sn-glycero-3-phosphoglycerol octadecanoyl + H2O ⇌ H+ + ocdca + Glycerophosphoglycerol  (cytosol)
   Genes: SCJ85787.1

79. Lysophospholipase L2 (2-acylglycerophosphoglycerol, n-C18:0) (rxn08850_c0), EC 3.1.1.5
   2-Acyl-sn-glycero-3-phosphoglycerol octadecanoyl + H2O ⇌ H+ + ocdca + Glycerophosphoglycerol  (cytosol)
   Genes: SCJ85787.1

80. Lysophospholipase L1 (2-acylglycerophosphoglycerol, n-C14:1) (periplasm) (rxn08812_c0), EC 3.1.1.5
   1-Acyl-sn-glycero-3-phosphoglycerol tetradec-7-enoyl + H2O ⇌ H+ + Glycerophosphoglycerol + tetradecenoate  (cytosol)
   Genes: SCJ85787.1

81. Lysophospholipase L2 (2-acylglycerophosphoglycerol, n-C14:0) (rxn08846_c0), EC 3.1.1.5
   2-Acyl-sn-glycero-3-phosphoglycerol tetradecanoyl + H2O ⇌ H+ + Glycerophosphoglycerol + Myristic acid  (cytosol)
   Genes: SCJ85787.1

82. Lysophospholipase L2 (2-acylglycerophosphoglycerol, n-C18:1) (rxn08851_c0), EC 3.1.1.5
   2-Acyl-sn-glycero-3-phosphoglycerol octadec-11-enoyl + H2O ⇌ H+ + Glycerophosphoglycerol + octadecenoate  (cytosol)
   Genes: SCJ85787.1

83. Lysophospholipase L1 (2-acylglycerophosphoglycerol, n-C14:0) (periplasm) (rxn08811_c0), EC 3.1.1.5
   1-Acyl-sn-glycero-3-phosphoglycerol tetradecanoyl + H2O ⇌ H+ + Glycerophosphoglycerol + Myristic acid  (cytosol)
   Genes: SCJ85787.1

84. Lysophospholipase L1 (2-acylglycerophosphoglycerol, n-C18:1) (periplasm) (rxn08816_c0), EC 3.1.1.5
   1-Acyl-sn-glycero-3-phosphoglycerol octadec-11-enoyl + H2O ⇌ H+ + Glycerophosphoglycerol + octadecenoate  (cytosol)
   Genes: SCJ85787.1

85. Lysophospholipase L2 (2-acylglycerophosphoglycerol, n-C16:1) (rxn08849_c0), EC 3.1.1.5
   2-Acyl-sn-glycero-3-phosphoglycerol hexadec-9-enoyl + H2O ⇌ H+ + Glycerophosphoglycerol + hexadecenoate  (cytosol)
   Genes: SCJ85787.1

86. fatty-acid--CoA ligase (hexadecenoate), peroxisomal (rxn09450_c0)
   ATP + CoA + hexadecenoate → Hexadecenoyl-CoA + PPi + AMP  (cytosol)
   Genes: SCJ86803.1

87. Lysophospholipase L2 (2-acylglycerophosphoethanolamine, n-C16:1) (rxn08842_c0), EC 3.1.1.5
   2-Acyl-sn-glycero-3-phosphoethanolamine hexadec-9-enoyl + H2O ⇌ H+ + Glycerophosphoethanolamine + hexadecenoate  (cytosol)
   Genes: SCJ85787.1

88. Lysophospholipase L1 (2-acylglycerophosphoethanolamine, n-C14:1) (periplasm) (rxn08805_c0), EC 3.1.1.5
   1-Acyl-sn-glycero-3-phosphoethanolamine tetradec-7-enoyl + H2O ⇌ H+ + Glycerophosphoethanolamine + tetradecenoate  (cytosol)
   Genes: SCJ85787.1

89. fatty-acid--CoA ligase (octadecenoate) (rxn09448_c0)
   ATP + CoA + octadecenoate → Octadecenoyl-CoA + PPi + AMP  (cytosol)
   Genes: SCJ86803.1

90. anteisopentadecanoyl-UDP-glucosyltransferase (monoglucosyl) (rxn10287_c0)
   1,2-Dianteisopentadecanoyl-sn-glycerol + UDP-glucose ⇌ UDP + Monoglucosyl-1,2 dianteisopentadecanoylglycerol  (cytosol)
   Genes: SCJ89015.1

91. anteisopentadecanoyl-UDP-glucosyltransferase (diglucosyl) (rxn10278_c0)
   UDP-glucose + Monoglucosyl-1,2 dianteisopentadecanoylglycerol ⇌ Diglucosyl-1,2 dianteisopentadecanoylglycerol + UDP  (cytosol)
   Genes: SCJ89015.1

92. 1-tetradecanoyl-sn-glycerol 3-phosphate O-acyltransferase (n-C14:0) (rxn08084_c0), EC 2.3.1.51
   Myristoyl-ACP + 1-tetradecanoyl-sn-glycerol 3-phosphate + H+ → ACP + 1,2-ditetradecanoyl-sn-glycerol 3-phosphate  (cytosol)
   Genes: SCJ87741.1

93. CDP-diacylglycerol synthetase (n-C14:0) (rxn08307_c0), EC 2.7.7.41
   CTP + 1,2-ditetradecanoyl-sn-glycerol 3-phosphate → PPi + H+ + CDP-1,2-ditetradecanoylglycerol  (cytosol)
   Genes: SCJ50915.1

94. isohexadecanoyl-phosphatidate cytidylyltransferase (rxn10225_c0), EC 2.7.7.41
   1,2-diisohexadecanoyl-sn-glycerol 3-phosphate + CTP → CDP-1,2-diisohexadecanoylglycerol + PPi + H+  (cytosol)
   Genes: SCJ50915.1

95. 12-methyl-3-hydroxy-tetra-decanoyl-ACP hydro-lyase (rxn05377_c0), EC 4.2.1.0
   12-methyl-3-hydroxy-tetra-decanoyl-ACP ⇌ 12-methyl-trans-tetra-dec-2-enoyl-ACP + H2O  (cytosol)
   Genes: SCJ75303.1

96. CDP-diacylglycerol synthetase (n-C14:1) (rxn08308_c0), EC 2.7.7.41
   1,2-ditetradec-7-enoyl-sn-glycerol 3-phosphate + CTP → CDP-1,2-ditetradec-7-enoylglycerol + PPi + H+  (cytosol)
   Genes: SCJ50915.1

97. NADH dehydrogenase (menaquinone-8 & 0 protons) (rxn08971_c0), EC 1.6.5.3
   Menaquinone 8 + NADH + H+ → Menaquinol 8 + NAD  (cytosol)
   Genes: SCJ62532.1

98. 7-methyl-3-hydroxy-octanoyl-ACP hydro-lyase (rxn05390_c0), EC 4.2.1.0
   7-methyl-3-hydroxy-octanoyl-ACP ⇌ 7-methyl-trans-oct-2-enoyl-ACP + H2O  (cytosol)
   Genes: SCJ75303.1

99. quinone reductase (rxn08976_c0), EC 1.6.5.2, 1.6.5.3
   2-Demethylmenaquinone 8 + NADH + H+ → 2-Demethylmenaquinol 8 + NAD  (cytosol)
   Genes: SCJ62532.1

100. anteisoheptadecanoyl-UDP-glucosyltransferase (monoglucosyl) (rxn10284_c0)
   1,2-Dianteisoheptadecanoyl-sn-glycerol + UDP-glucose ⇌ Monoglucosyl-1,2 dianteisoheptadecanoylglycerol + UDP  (cytosol)
   Genes: SCJ89015.1

101. anteisoheptadecanoyl-UDP-glucosyltransferase (diglucosyl) (rxn10275_c0)
   UDP-glucose + Monoglucosyl-1,2 dianteisoheptadecanoylglycerol ⇌ Diglucosyl-1,2 dianteisoheptadecanoylglycerol + UDP  (cytosol)
   Genes: SCJ89015.1